Bile acid metabolism in Clostridium clostridioforme 90A3
Subsystem of AGORA2 Clostridium clostridioforme 90A3, a genome-scale metabolic model of Clostridium clostridioforme 90A3, version 2.01. It holds 8 reactions and 8 genes.

- 7alpha,12alpha-Dihydroxy-3-oxochol-4-enoate ⇌ H2O + 12alpha-Hydroxy-3-oxochola-4,6-dienoate in the cytosol. 7alpha,12alpha-dihydroxy-3-oxochol-4-enoate hydro-lyase, encoded by WP_002588114.1 or WP_002584697.1.
- glycochenodeoxycholate + H2O → chenodeoxycholate + Glycine + H+ in the extracellular space. Glycochenodeoxycholate hydrolysis by bile salt hydrolase (EC 3.5.1.24), encoded by 999404.4.3358.peg.
- glycocholate + H2O → Cholate + Glycine + H+ in the extracellular space. Glycocholate hydrolysis by bile salt hydrolase (EC 3.5.1.24), encoded by 999404.4.3358.peg.
- Glycodeoxycholic Acid + H2O → deoxycholic acid + Glycine + H+ in the extracellular space. Glycodeoxycholate hydrolysis by bile salt hydrolase (EC 3.5.1.24), encoded by HMPREF1088_RS05500 or WP_002586279.1 or HMPREF1088_RS21365 or HMPREF1088_RS01135.
- 3alpha,7alpha,12alpha,24-Tetrahydroxy-5beta-cholestanoyl-CoA + NAD+ ⇌ 3alpha,7alpha,12alpha-trihydroxy-24-oxo-5beta-cholestan-26-oyl-CoA(4-) + H+ + NADH in the cytosol. rxn03289, encoded by HMPREF1088_RS23765.
- H2O + taurochenodeoxycholate → chenodeoxycholate + H+ + Taurine in the extracellular space. Taurochenodeoxycholate hydrolysis by bile salt hydrolase (EC 3.5.1.24, EC 3.5.1.74), encoded by 999404.4.3358.peg.
- H2O + taurocholate → Cholate + H+ + Taurine in the extracellular space. Taurocholate hydrolysis by bile salt hydrolase (EC 3.5.1.24), encoded by 999404.4.3358.peg.
- H2O + Taurodeoxycholic acid → deoxycholic acid + Taurine in the extracellular space. Taurodeoxycholate hydrolysis by bile salt hydrolase (EC 3.5.1.24), encoded by HMPREF1088_RS21365 or HMPREF1088_RS01135 or HMPREF1088_RS05500 or WP_002586279.1.